A KEGG organism pathway
Organism: Streptomyces sp. SAT1 (Prokaryotes > Bacteria > Actinomycetota > Streptomyces)
The steps and any description are KEGG's general ones. This genome's genes are matched to them by orthology.

## Reaction sequence 1
1. L-Glutamate => L-Glutamyl-tRNA(Glu). tRNA(Glu) + L-Glutamate + ATP <=> L-Glutamyl-tRNA(Glu) + Diphosphate + AMP (R05578, EC 6.1.1.17). Catalysed by glutamyl-tRNA synthetase: A8713_22590.
2. L-Glutamyl-tRNA(Glu) => (S)-4-Amino-5-oxopentanoate. L-Glutamyl-tRNA(Glu) + NADPH + H+ <=> (S)-4-Amino-5-oxopentanoate + tRNA(Glu) + NADP+ (R04109, EC 1.2.1.70). Catalysed by glutamyl-tRNA reductase: A8713_17740.
3. (S)-4-Amino-5-oxopentanoate => 5-Aminolevulinate. 5-Aminolevulinate <=> (S)-4-Amino-5-oxopentanoate (R02272, EC 5.4.3.8). Catalysed by glutamate-1-semialdehyde 2,1-aminomutase: A8713_17945, A8713_24515.
4. 5-Aminolevulinate => Porphobilinogen. 2 5-Aminolevulinate <=> Porphobilinogen + 2 H2O (R00036, EC 4.2.1.24). Catalysed by porphobilinogen synthase: A8713_17770.
5. Porphobilinogen => Hydroxymethylbilane. 4 Porphobilinogen + H2O <=> Hydroxymethylbilane + 4 Ammonia (R00084, EC 2.5.1.61). Catalysed by hydroxymethylbilane synthase: A8713_02315, A8713_17745.
6. Hydroxymethylbilane => Uroporphyrinogen III. Hydroxymethylbilane <=> Uroporphyrinogen III + H2O (R03165, EC 4.2.1.75). Catalysed by uroporphyrinogen-III synthase: A8713_11920; uroporphyrinogen III methyltransferase / synthase: A8713_17750.
7. Uroporphyrinogen III => Coproporphyrinogen III. Uroporphyrinogen III <=> Coproporphyrinogen III + 4 CO2 (R03197, EC 4.1.1.37). Catalysed by uroporphyrinogen decarboxylase: A8713_25105.
8. Coproporphyrinogen III => Protoporphyrinogen IX. Coproporphyrinogen III + 2 S-Adenosyl-L-methionine <=> Protoporphyrinogen IX + 2 CO2 + 2 L-Methionine + 2 5'-Deoxyadenosine (R06895, EC 1.3.98.3). Catalysed by oxygen-independent coproporphyrinogen III oxidase: A8713_27035.
9. Protoporphyrinogen IX => Protoporphyrin. Protoporphyrinogen IX + 3 Oxygen <=> Protoporphyrin + 3 Hydrogen peroxide (R03222, EC 1.3.3.4). Catalysed by protoporphyrinogen/coproporphyrinogen III oxidase: A8713_25130.
10. Protoporphyrin => Heme. Protoporphyrin + Fe2+ <=> Heme + 2 H+ (R00310, EC 4.98.1.1). Catalysed by protoporphyrin/coproporphyrin ferrochelatase: A8713_24345.

## Reaction sequence 2
1. Cob(II)yrinate a,c diamide => Adenosyl cobyrinate a,c diamide. 2 ATP + 2 Cob(II)yrinate a,c diamide + [Reduced NADPH---hemoprotein reductase] <=> 2 Triphosphate + 2 Adenosyl cobyrinate a,c diamide + [Oxidized NADPH---hemoprotein reductase] (R12184, EC 2.5.1.17). Catalysed by cob(I)alamin adenosyltransferase: A8713_21685; cob(I)alamin adenosyltransferase: A8713_06820.
2. Adenosyl cobyrinate a,c diamide => Adenosyl cobyrinate hexaamide. Adenosyl cobyrinate a,c diamide + 4 L-Glutamine + 4 ATP + 4 H2O <=> Adenosyl cobyrinate hexaamide + 4 L-Glutamate + 4 Orthophosphate + 4 ADP (R05225, EC 6.3.5.10). Catalysed by adenosylcobyric acid synthase: A8713_06805.
3. Adenosyl cobyrinate hexaamide => Adenosyl cobinamide. ATP + Adenosyl cobyrinate hexaamide + (R)-1-Aminopropan-2-ol <=> ADP + Orthophosphate + Adenosyl cobinamide (R07302, EC 6.3.1.10). Catalysed by adenosylcobinamide-phosphate synthase: A8713_06800.
4. Adenosyl cobinamide => Adenosyl cobinamide phosphate. Adenosyl cobinamide + ATP <=> Adenosyl cobinamide phosphate + ADP (R05221, EC 2.7.1.156). Catalysed by adenosylcobinamide kinase / adenosylcobinamide-phosphate guanylyltransferase: A8713_08285. Alternatively: Adenosyl cobinamide + GTP <=> Adenosyl cobinamide phosphate + GDP (R06558, EC 2.7.1.156). Catalysed by adenosylcobinamide kinase / adenosylcobinamide-phosphate guanylyltransferase: A8713_08285.
* Alternative to steps 3-4: Adenosyl cobyrinate hexaamide => Adenosyl cobinamide phosphate. Adenosyl cobyrinate hexaamide + D-1-Aminopropan-2-ol O-phosphate + ATP <=> Adenosyl cobinamide phosphate + ADP + Orthophosphate (R06529, EC 6.3.1.10). Catalysed by adenosylcobinamide-phosphate synthase: A8713_06800.
5. Adenosyl cobinamide phosphate => Adenosine-GDP-cobinamide. Adenosyl cobinamide phosphate + GTP <=> Adenosine-GDP-cobinamide + Diphosphate (R05222, EC 2.7.7.62). Catalysed by adenosylcobinamide kinase / adenosylcobinamide-phosphate guanylyltransferase: A8713_08285.
6. New starting compound: Dimethylbenzimidazole => N1-(5-Phospho-alpha-D-ribosyl)-5,6-dimethylbenzimidazole. Nicotinate D-ribonucleotide + Dimethylbenzimidazole <=> Nicotinate + N1-(5-Phospho-alpha-D-ribosyl)-5,6-dimethylbenzimidazole + H+ (R04148, EC 2.4.2.21). Catalysed by nicotinate-nucleotide--dimethylbenzimidazole phosphoribosyltransferase: A8713_05405, A8713_08295.
7. N1-(5-Phospho-alpha-D-ribosyl)-5,6-dimethylbenzimidazole => alpha-Ribazole. N1-(5-Phospho-alpha-D-ribosyl)-5,6-dimethylbenzimidazole + H2O <=> alpha-Ribazole + Orthophosphate (R04594, EC 3.1.3.73). Catalysed by ribonuclease H / adenosylcobalamin/alpha-ribazole phosphatase: A8713_08865.
8. Adenosine-GDP-cobinamide + alpha-Ribazole => Cobamide coenzyme. Cobamide coenzyme + GMP <=> Adenosine-GDP-cobinamide + alpha-Ribazole (R05223, EC 2.7.8.26). Catalysed by adenosylcobinamide-GDP ribazoletransferase: A8713_08315.

## Reaction sequence 3
1. L-Glutamyl-tRNA(Glu) => (S)-4-Amino-5-oxopentanoate. Reaction R04109 (A8713_17740), as in step 2 of reaction sequence 1.
2. (S)-4-Amino-5-oxopentanoate => 5-Aminolevulinate. Reaction R02272 (A8713_17945, A8713_24515), as in step 3 of reaction sequence 1.
3. 5-Aminolevulinate => Porphobilinogen. Reaction R00036 (A8713_17770), as in step 4 of reaction sequence 1.
4. Porphobilinogen => Hydroxymethylbilane. Reaction R00084 (A8713_02315, A8713_17745), as in step 5 of reaction sequence 1.
5. Hydroxymethylbilane => Uroporphyrinogen III. Reaction R03165 (A8713_11920, A8713_17750), as in step 6 of reaction sequence 1.
6. Uroporphyrinogen III => Coproporphyrinogen III. Reaction R03197 (A8713_25105), as in step 7 of reaction sequence 1.
7. Coproporphyrinogen III => Coproporphyrin III. Coproporphyrinogen III + 3 Oxygen <=> Coproporphyrin III + 3 Hydrogen peroxide (R04178, EC 1.3.3.15). Catalysed by protoporphyrinogen/coproporphyrinogen III oxidase: A8713_25130.
8. Coproporphyrin III => Fe-coproporphyrin III. Fe-coproporphyrin III + 2 H+ <=> Coproporphyrin III + Fe2+ (R11329, EC 4.99.1.9). Catalysed by protoporphyrin/coproporphyrin ferrochelatase: A8713_24345.
9. Fe-coproporphyrin III => Heme. Fe-coproporphyrin III + 2 Hydrogen peroxide <=> Heme + 2 CO2 + 4 H2O (R11522, EC 1.3.98.5). Catalysed by hydrogen peroxide-dependent heme synthase: A8713_25135.

## Reaction sequence 4
1. L-Glutamyl-tRNA(Glu) => (S)-4-Amino-5-oxopentanoate. Reaction R04109 (A8713_17740), as in step 2 of reaction sequence 1.
2. (S)-4-Amino-5-oxopentanoate => 5-Aminolevulinate. Reaction R02272 (A8713_17945, A8713_24515), as in step 3 of reaction sequence 1.
3. 5-Aminolevulinate => Porphobilinogen. Reaction R00036 (A8713_17770), as in step 4 of reaction sequence 1.
4. Porphobilinogen => Hydroxymethylbilane. Reaction R00084 (A8713_02315, A8713_17745), as in step 5 of reaction sequence 1.
5. Hydroxymethylbilane => Uroporphyrinogen III. Reaction R03165 (A8713_11920, A8713_17750), as in step 6 of reaction sequence 1.
6. Uroporphyrinogen III => Precorrin 2. 2 S-Adenosyl-L-methionine + Uroporphyrinogen III <=> 2 S-Adenosyl-L-homocysteine + Precorrin 2 (R03194, EC 2.1.1.107). Catalysed by uroporphyrin-III C-methyltransferase / precorrin-2 dehydrogenase / sirohydrochlorin ferrochelatase: A8713_05400; uroporphyrinogen III methyltransferase / synthase: A8713_17750.
7. Precorrin 2 => Sirohydrochlorin. Precorrin 2 + NAD+ <=> Sirohydrochlorin + NADH + H+ (R03947, EC 1.3.1.76). Catalysed by uroporphyrin-III C-methyltransferase / precorrin-2 dehydrogenase / sirohydrochlorin ferrochelatase: A8713_05400.
8. Sirohydrochlorin => Siroheme. Siroheme + 2 H+ <=> Fe2+ + Sirohydrochlorin (R02864, EC 4.99.1.4). Catalysed by uroporphyrin-III C-methyltransferase / precorrin-2 dehydrogenase / sirohydrochlorin ferrochelatase: A8713_05400.

## Reaction sequence 5 (genes listed for only part of it)
1. Uroporphyrinogen III => Precorrin 2. Reaction R03194 (A8713_05400, A8713_17750), as in step 6 of reaction sequence 4.
2. Precorrin 2 => Sirohydrochlorin. Reaction R03947 (A8713_05400), as in step 7 of reaction sequence 4.
3. Sirohydrochlorin => Cobalt-sirohydrochlorin. Sirohydrochlorin + Cobalt ion <=> Cobalt-sirohydrochlorin + 2 H+ (R05807, EC 4.99.1.3). Catalysed by sirohydrochlorin cobaltochelatase: A8713_06855.
4. Cobalt-sirohydrochlorin => Cobalt-factor III. Cobalt-sirohydrochlorin + S-Adenosyl-L-methionine <=> Cobalt-factor III + S-Adenosyl-L-homocysteine (R05808, EC 2.1.1.151). Catalysed by precorrin-2/cobalt-factor-2 C20-methyltransferase: A8713_06830.
5. Cobalt-factor III => Cobalt-precorrin 4. S-Adenosyl-L-methionine + Cobalt-factor III + Reduced acceptor <=> S-Adenosyl-L-homocysteine + Cobalt-precorrin 4 + Acceptor (R11580, EC 2.1.1.272). Catalysed by cobalt-precorrin 5A hydrolase / cobalt-factor III methyltransferase / precorrin-3B C17-methyltransferase: A8713_06850.
6. Cobalt-precorrin 4 => Cobalt-precorrin 5A. Cobalt-precorrin 4 + S-Adenosyl-L-methionine <=> Cobalt-precorrin 5A + S-Adenosyl-L-homocysteine (R05810, EC 2.1.1.271). Catalysed by precorrin-4/cobalt-precorrin-4 C11-methyltransferase: A8713_06840.
7. Cobalt-precorrin 5A => Cobalt-precorrin 5B. Cobalt-precorrin 5A + H2O <=> Cobalt-precorrin 5B + Acetaldehyde (R07772, EC 3.7.1.12). Catalysed by cobalt-precorrin 5A hydrolase / cobalt-factor III methyltransferase / precorrin-3B C17-methyltransferase: A8713_06850.
8. Cobalt-precorrin 5B => Cobalt-precorrin 6. Reaction R07773. No gene is listed for this step.
9. Cobalt-precorrin 6 => Cobalt-dihydro-precorrin 6. Cobalt-precorrin 6 + NADH + H+ <=> Cobalt-dihydro-precorrin 6 + NAD+ (R05812, EC 1.3.1.106). Catalysed by precorrin-6A/cobalt-precorrin-6A reductase: A8713_28935.
10. Cobalt-dihydro-precorrin 6 => Cobalt-precorrin 7. Cobalt-dihydro-precorrin 6 + S-Adenosyl-L-methionine <=> Cobalt-precorrin 7 + S-Adenosyl-L-homocysteine + CO2 (R07774, EC 2.1.1.196). Catalysed by precorrin-6B C5,15-methyltransferase / cobalt-precorrin-6B C5,C15-methyltransferase: A8713_05410, A8713_06845.
11. Cobalt-precorrin 7 => Cobalt-precorrin 8. Cobalt-precorrin 7 + S-Adenosyl-L-methionine <=> Cobalt-precorrin 8 + S-Adenosyl-L-homocysteine (R07775, EC 2.1.1.289). Catalysed by precorrin-6B C5,15-methyltransferase / cobalt-precorrin-6B C5,C15-methyltransferase: A8713_05410, A8713_06845.
12. Cobalt-precorrin 8 <=> Cobyrinate (R05814, EC 5.4.99.60). Catalysed by precorrin-8X/cobalt-precorrin-8 methylmutase: cobH (A8713_28940).
13. Cobyrinate => Cob(II)yrinate a,c diamide. Cobyrinate + 2 L-Glutamine + 2 ATP + 2 H2O <=> Cob(II)yrinate a,c diamide + 2 L-Glutamate + 2 ADP + 2 Orthophosphate (R05815, EC 6.3.5.11). Catalysed by cobyrinic acid a,c-diamide synthase: A8713_06825.

## Reaction sequence 6 (genes listed for only part of it)
1. Uroporphyrinogen III => Precorrin 2. Reaction R03194 (A8713_05400, A8713_17750), as in step 6 of reaction sequence 4.
2. Precorrin 2 => Precorrin 3A. S-Adenosyl-L-methionine + Precorrin 2 <=> S-Adenosyl-L-homocysteine + Precorrin 3A + H+ (R03948, EC 2.1.1.130). Catalysed by precorrin-2/cobalt-factor-2 C20-methyltransferase: A8713_06830.
3. Precorrin 3A => Precorrin 3B. Reaction R05217. No gene is listed for this step.
4. Precorrin 3B => Precorrin 4. S-Adenosyl-L-methionine + Precorrin 3B <=> S-Adenosyl-L-homocysteine + Precorrin 4 (R05180, EC 2.1.1.131). Catalysed by cobalt-precorrin 5A hydrolase / cobalt-factor III methyltransferase / precorrin-3B C17-methyltransferase: A8713_06850.
5. Precorrin 4 => Precorrin 5. S-Adenosyl-L-methionine + Precorrin 4 <=> S-Adenosyl-L-homocysteine + Precorrin 5 (R05181, EC 2.1.1.133). Catalysed by precorrin-4/cobalt-precorrin-4 C11-methyltransferase: A8713_06840.
6. Precorrin 5 => Precorrin 6X. Precorrin 6X + Acetate + S-Adenosyl-L-homocysteine <=> Precorrin 5 + S-Adenosyl-L-methionine + H2O (R05219, EC 2.1.1.152). Catalysed by precorrin-6A synthase: A8713_27840.
7. Precorrin 6X => Precorrin 6Y. Precorrin 6Y + NADP+ <=> Precorrin 6X + NADPH + H+ (R05150, EC 1.3.1.54). Catalysed by precorrin-6A/cobalt-precorrin-6A reductase: A8713_28935.
8. Precorrin 6Y => Precorrin 8X. 2 S-Adenosyl-L-methionine + Precorrin 6Y <=> 2 S-Adenosyl-L-homocysteine + Precorrin 8X + CO2 (R05149, EC 2.1.1.132). Catalysed by precorrin-6B C5,15-methyltransferase / cobalt-precorrin-6B C5,C15-methyltransferase: A8713_05410, A8713_06845.
9. Precorrin 8X <=> Hydrogenobyrinate (R05177, EC 5.4.99.61). Catalysed by precorrin-8X/cobalt-precorrin-8 methylmutase: cobH.
10. Hydrogenobyrinate => Hydrogenobyrinate a,c diamide. Hydrogenobyrinate + 2 L-Glutamine + 2 ATP + 2 H2O <=> Hydrogenobyrinate a,c diamide + 2 Orthophosphate + 2 L-Glutamate + 2 ADP (R05224, EC 6.3.5.9). Catalysed by cobyrinic acid a,c-diamide synthase: A8713_06825.
11. Hydrogenobyrinate a,c diamide => Cob(II)yrinate a,c diamide. Hydrogenobyrinate a,c diamide + Cobalt ion + ATP + H2O <=> Cob(II)yrinate a,c diamide + Orthophosphate + ADP + H+ (R05227, EC 6.6.1.2). Catalysed by cobaltochelatase CobN: A8713_06810.

## Further reactions
* Glycine => 5-Aminolevulinate. Succinyl-CoA + Glycine <=> 5-Aminolevulinate + CoA + CO2 (R00830, EC 2.3.1.37). Catalysed by 5-aminolevulinate synthase: A8713_28245, A8713_30360.
* Cob(I)yrinate a,c diamide => Adenosyl cobyrinate a,c diamide. Cob(I)yrinate a,c diamide + ATP <=> Adenosyl cobyrinate a,c diamide + Triphosphate (R05220, EC 2.5.1.17). Catalysed by cob(I)alamin adenosyltransferase: A8713_21685; cob(I)alamin adenosyltransferase: A8713_06820.
* Uroporphyrinogen I => Coproporphyrinogen I. Uroporphyrinogen I <=> Coproporphyrinogen I + 4 CO2 (R04972, EC 4.1.1.37). Catalysed by uroporphyrinogen decarboxylase: A8713_25105.
* Protoporphyrin => Magnesium protoporphyrin. ATP + Protoporphyrin + Magnesium cation + H2O <=> ADP + Orthophosphate + Magnesium protoporphyrin + 2 H+ (R03877, EC 6.6.1.1). Catalysed by magnesium chelatase subunit D: A8713_06815.
* Fe2+ => Fe3+. Oxygen + 4 Fe2+ + 4 H+ <=> 4 Fe3+ + 2 H2O (R00078, EC 1.16.3.1). Catalysed by bacterioferritin: A8713_07990; multicopper oxidase: A8713_01985.
* Biliverdin => Bilirubin. Bilirubin + Oxidised coenzyme F420-(gamma-Glu)n <=> Biliverdin + Reduced coenzyme F420-(gamma-Glu)n (R12481, EC 1.3.98.-). Catalysed by F420H(2)-dependent biliverdin reductase: A8713_16710.
* Heme => Heme O. Heme + H2O + trans,trans-Farnesyl diphosphate <=> Heme O + Diphosphate (R07411, EC 2.5.1.141). Catalysed by heme o synthase: A8713_07140.
* Heme O => Heme A. Heme O + H2O + 2 Acceptor <=> Heme A + 2 Reduced acceptor (R07412, EC 1.17.99.9). Catalysed by heme a synthase: A8713_07130.
* Heme => Biliverdin + Fe2+. Heme + 6 Reduced ferredoxin + 3 Oxygen + 6 H+ <=> Biliverdin + Fe2+ + CO + 6 Oxidized ferredoxin + 3 H2O (R11579, EC 1.14.15.20). Catalysed by heme oxygenase (biliverdin-producing, ferredoxin): A8713_08705.
* Cob(I)alamin => Cobamide coenzyme. ATP + Cob(I)alamin <=> Triphosphate + Cobamide coenzyme (R01492, EC 2.5.1.17). Catalysed by cob(I)alamin adenosyltransferase: A8713_21685; cob(I)alamin adenosyltransferase: A8713_06820.
* Cobinamide => Adenosyl cobinamide. ATP + Cobinamide <=> Triphosphate + Adenosyl cobinamide (R07268, EC 2.5.1.17). Catalysed by cob(I)alamin adenosyltransferase: A8713_21685; cob(I)alamin adenosyltransferase: A8713_06820.

## Compounds on the reference map, across all species
L-Glutamate; Heme; Glycine; L-Threonine; Cobamide coenzyme; 5-Aminolevulinate; Bilirubin; Biliverdin; Cytochrome c; Cob(II)alamin; Siroheme; Cob(I)alamin; Porphobilinogen; Aquacob(III)alamin; Hydroxymethylbilane; Uroporphyrinogen III; Protoporphyrinogen IX; Hemoglobin; Chlorophyllide; Protoporphyrin; Precorrin 2; Uroporphyrin III; 4,5-Dioxopentanoate; Cyanocobalamin; Protochlorophyllide; L-Glutamyl-tRNA(Glu); Transferrin[Fe(II)]2; Dimethylbenzimidazole; Transferrin[Fe(III)]2; (R)-1-Aminopropan-2-ol; Coproporphyrinogen III; Aminoimidazole ribotide; Magnesium protoporphyrin; (S)-4-Amino-5-oxopentanoate; D-1-Aminopropan-2-ol O-phosphate; Magnesium protoporphyrin monomethyl ester; N1-(5-Phospho-alpha-D-ribosyl)-5,6-dimethylbenzimidazole; Chlorophyll a; Chlorophyll b; Uroporphyrinogen I; Uroporphyrin I; Coproporphyrinogen I; Coproporphyrin I; Coproporphyrin III; Precorrin 3A; Cobyrinate; Cobinamide; alpha-Ribazole; Coenzyme F430; Sirohydrochlorin; Apoferritin; Apotransferrin; Oxyhemoglobin; Myoglobin; Cytochrome a; Catalase; Peroxidase; (3Z)-Phycocyanobilin; Bilirubin beta-diglucuronide; L-Urobilinogen; I-Urobilinogen; D-Urobilinogen; L-Urobilin; Urobilin; D-Urobilin; Pheophytin a; Bacteriopheophytin; (3Z)-Phycoerythrobilin; (3Z)-Phytochromobilin; Precorrin 6Y; Precorrin 6X; Hydrogenobyrinate; Precorrin 3B; Precorrin 4; Precorrin 8X; Precorrin 5; Hydrogenobyrinate a,c diamide; Cob(II)yrinate a,c diamide; Cob(I)yrinate a,c diamide; Adenosyl cobyrinate a,c diamide; Adenosyl cobyrinate hexaamide; Adenosyl cobinamide; Adenosyl cobinamide phosphate; Adenosine-GDP-cobinamide; Bacteriochlorophyll a; Bacteriochlorophyll b; Cobalt-sirohydrochlorin; Cobalt-precorrin 4; Cobalt-precorrin 6; Cobalt-dihydro-precorrin 6; Cobalt-precorrin 8; 15,16-Dihydrobiliverdin; 13(1)-Hydroxy-magnesium-protoporphyrin IX 13-monomethyl ester; 13(1)-Oxo-magnesium-protoporphyrin IX 13-monomethyl ester; Divinylprotochlorophyllide; Divinyl chlorophyllide a; Divinylchlorophyll a; Zn-Bacteriochlorophyll a; L-Threonine O-3-phosphate; Fe2+; Fe3+; Heme A; Heme O; Cobalt-precorrin 5A; Cobalt-precorrin 5B; Cobalt-precorrin 7; 7(1)-Hydroxychlorophyllide a; Chlorophyllide b; Cobalt-factor III; Pheophorbide a; Red chlorophyll catabolite; Pyropheophorbide a; Primary fluorescent chlorophyll catabolite; 7(1)-Hydroxychlorophyll a; 3-Vinylbacteriochlorophyllide a; 3-Hydroxyethylbacteriochlorophyllide a; 3-Hydroxyethylchlorophyllide a; Bacteriochlorophyllide a; Bacteriochlorophyllide b; 8-Ethyl-12-methyl-3-vinylbacteriochlorophyllide d; Bacteriochlorophyllide d; Bacteriochlorophyllide c; Bacteriochlorophyll d; Bacteriochlorophyll c; Ferritin; 5-Oxo-delta-bilirubin; Geranylgeranyl bacteriochlorophyllide a; Fe-coproporphyrin III; 8,12-Diethyl-3-vinylbacteriochlorophyllide d; 12-Ethyl-8-propyl-3-vinylbacteriochlorophyllide d; 12-Ethyl-8-isobutyl-3-vinylbacteriochlorophyllide d; 8-Ethyl-12-methylbacteriochlorophyllide d; 8,12-Diethylbacteriochlorophyllide d; 12-Ethyl-8-propylbacteriochlorophyllide d; 12-Ethyl-8-isobutylbacteriochlorophyllide d; Geranylgeranyl bacteriochlorophyllide b; Nickel-sirohydrochlorin; Nickel-sirohydrochlorin a,c-diamide; 15,17(3)-Seco-F430-17(3)-acid; Bacteriochlorophyllide e; Biliverdin-IX-delta; Biliverdin-IX-beta; 5-Hydroxybenzimidazole; 12,18-Didecarboxysiroheme; Dihydro-heme d1; Heme d1; 5-Methoxybenzimidazole; 5-Methoxy-6-methylbenzimidazole

Name of this pathway: Porphyrin metabolism - Streptomyces sp. SAT1
KEGG pathway strt00860
Class: Metabolism > Metabolism of cofactors and vitamins

Porphyrins are a group of chemical compounds with the backbone ring structure consisting of four linked pyrrole units. Metal complexes of porphyrins, as well as those of corrinoids with the one-carbon shorter ring structure, play important biological roles. They include iron-containing heme, magnesium-containing chlorophyll, nickel-containing coenzyme F430 and cobalt-containing cobamide (such as vitamin B12 coenzyme) as shown in this map.

## Modules complete in this genome
* Heme biosynthesis, plants and bacteria, glutamate => heme (M00121)
* Cobalamin biosynthesis, cobyrinate a,c-diamide => cobalamin (M00122)
* Siroheme biosynthesis, glutamyl-tRNA => siroheme (M00846)
* Heme biosynthesis, bacteria, glutamyl-tRNA => coproporphyrin III => heme (M00926)

## Related pathways
* Purine metabolism; Alanine, aspartate and glutamate metabolism; Glycine, serine and threonine metabolism; Riboflavin metabolism
